One carbon pool by folate - Calothrix sp. 336/3
KEGG pathway calh00670
Organism: Calothrix sp. 336/3 (Prokaryotes > Bacteria > Cyanobacteriota > Calothrix)
Genes are placed on KEGG's reference pathway by orthology. The organism may not use every step.
Class: Metabolism > Metabolism of cofactors and vitamins

## C1-unit interconversion, prokaryotes (module M00140, partly present)
(1) Tetrahydrofolate <=> 5,10-Methylenetetrahydrofolate. 5,10-Methylenetetrahydrofolate + Glycine + H2O <=> Tetrahydrofolate + L-Serine (R00945, EC 2.1.2.1). Catalysed by glycine hydroxymethyltransferase: glyA (IJ00_17045).
(2) 5,10-Methylenetetrahydrofolate <=> 5,10-Methenyltetrahydrofolate. 5,10-Methylenetetrahydrofolate + NADP+ <=> 5,10-Methenyltetrahydrofolate + NADPH (R01220, EC 1.5.1.5). Catalysed by methylenetetrahydrofolate dehydrogenase (NADP+) / methenyltetrahydrofolate cyclohydrolase: IJ00_24535.
(3) 5,10-Methenyltetrahydrofolate <=> 10-Formyltetrahydrofolate. 5,10-Methenyltetrahydrofolate + H2O <=> 10-Formyltetrahydrofolate + H+ (R01655, EC 3.5.4.9). Catalysed by methylenetetrahydrofolate dehydrogenase (NADP+) / methenyltetrahydrofolate cyclohydrolase: IJ00_24535.
(4) 10-Formyltetrahydrofolate <=> Tetrahydrofolate. Reaction R00943. No gene is listed for this step.

## Methionine degradation (module M00035, partly present)
(1) L-Methionine => S-Adenosyl-L-methionine. Orthophosphate + Diphosphate + S-Adenosyl-L-methionine <=> ATP + L-Methionine + H2O (R00177, EC 2.5.1.6). Catalysed by S-adenosylmethionine synthetase: IJ00_25590.
(2) S-Adenosyl-L-methionine => S-Adenosyl-L-homocysteine. S-Adenosyl-L-methionine + DNA cytosine <=> S-Adenosyl-L-homocysteine + 5-Methylcytosine in DNA (R04858, EC 2.1.1.37). Catalysed by DNA (cytosine-5)-methyltransferase 1: IJ00_08270, IJ00_20485, IJ00_24760.
(3) S-Adenosyl-L-homocysteine => L-Homocysteine. S-Adenosyl-L-homocysteine + H2O <=> Adenosine + L-Homocysteine (R00192, EC 3.13.2.1). Catalysed by adenosylhomocysteinase: IJ00_13325.
(4) L-Serine + L-Homocysteine => L-Cystathionine. Reaction R01290. No gene is listed for this step.

## Further reactions
  5-Methyltetrahydrofolate <=> Tetrahydrofolate. 5-Methyltetrahydrofolate + L-Homocysteine <=> Tetrahydrofolate + L-Methionine (R00946, EC 2.1.1.13). Catalysed by 5-methyltetrahydrofolate--homocysteine methyltransferase: IJ00_21675.
  Tetrahydrofolate <=> 5,10-Methylenetetrahydrofolate. [Protein]-S8-aminomethyldihydrolipoyllysine + Tetrahydrofolate <=> Dihydrolipoylprotein + 5,10-Methylenetetrahydrofolate + Ammonia (R04125, EC 2.1.2.10). Catalysed by glycine cleavage system T protein (aminomethyltransferase): IJ00_07445.
  5,10-Methylenetetrahydrofolate <=> Tetrahydrofolate. 5,10-Methylenetetrahydrofolate + dUMP + NADPH + H+ <=> Tetrahydrofolate + dTMP + NADP+ (R06613, EC 2.1.1.148). Catalysed by thymidylate synthase (FAD): IJ00_06580.
  5,10-Methylenetetrahydrofolate => 5-Methyltetrahydrofolate. 5-Methyltetrahydrofolate + NAD+ <=> 5,10-Methylenetetrahydrofolate + NADH + H+ (R07168, EC 1.5.1.54). Catalysed by methylenetetrahydrofolate reductase (NADH): IJ00_23150.
  5,10-Methenyltetrahydrofolate => Folinic acid. Folinic acid <=> 5,10-Methenyltetrahydrofolate + H2O (R02300, EC 2.1.2.10). Catalysed by glycine cleavage system T protein (aminomethyltransferase): IJ00_07445.
  Folinic acid => 5,10-Methenyltetrahydrofolate. ATP + Folinic acid + H+ <=> ADP + Orthophosphate + 5,10-Methenyltetrahydrofolate (R02301, EC 6.3.3.2). Catalysed by 5-formyltetrahydrofolate cyclo-ligase: IJ00_00820.
  5,10-Methenyltetrahydrofolate => Tetrahydrofolate. 5'-Phosphoribosylglycinamide + 5,10-Methenyltetrahydrofolate + H2O <=> 5'-Phosphoribosyl-N-formylglycinamide + Tetrahydrofolate (R04326, EC 2.1.2.2). Catalysed by phosphoribosylglycinamide formyltransferase 1: IJ00_20725.
  10-Formyltetrahydrofolate => Tetrahydrofolate. 10-Formyltetrahydrofolate + H2O <=> Formate + Tetrahydrofolate (R00944, EC 3.5.1.10). Catalysed by formyltetrahydrofolate deformylase: IJ00_03620.
  10-Formyltetrahydrofolate <=> Tetrahydrofolate. 10-Formyltetrahydrofolate + 5'-Phosphoribosylglycinamide <=> Tetrahydrofolate + 5'-Phosphoribosyl-N-formylglycinamide (R04325, EC 2.1.2.2). Catalysed by phosphoribosylglycinamide formyltransferase 1: IJ00_20725.
  10-Formyltetrahydrofolate <=> Tetrahydrofolate. 10-Formyltetrahydrofolate + 1-(5'-Phosphoribosyl)-5-amino-4-imidazolecarboxamide <=> Tetrahydrofolate + 1-(5'-Phosphoribosyl)-5-formamido-4-imidazolecarboxamide (R04560, EC 2.1.2.3). Catalysed by phosphoribosylaminoimidazolecarboxamide formyltransferase / IMP cyclohydrolase: purH (IJ00_03830).

## Other genes on the map
  IJ00_07455: glycine dehydrogenase [K00281; EC 1.4.4.2]
  IJ00_25475: dihydrolipoamide dehydrogenase [K00382; EC 1.8.1.4]
  IJ00_07450: glycine cleavage system protein H [K02437]

## Modules complete in this genome
  Glycine cleavage system (M00621)
